Biosynthesis of nucleotide sugars - Campylobacter concisus 13826
KEGG pathway cco01250
Organism: Campylobacter concisus 13826 (Prokaryotes > Bacteria > Campylobacterota > Campylobacter)
The steps and any description are KEGG's general ones. This genome's genes are matched to them by orthology.
Class: Pathway map

[UDP-MurNAc biosynthesis, Fru-6P => UDP-MurNAc (module M00995, complete in this genome)]
1. D-Fructose 6-phosphate => D-Glucosamine 6-phosphate. L-Glutamine + D-Fructose 6-phosphate <=> L-Glutamate + D-Glucosamine 6-phosphate (R00768, EC 2.6.1.16). Catalysed by glutamine---fructose-6-phosphate transaminase (isomerizing): glmS (CCC13826_1481).
2. D-Glucosamine 6-phosphate => alpha-D-Glucosamine 1-phosphate. alpha-D-Glucosamine 1-phosphate <=> D-Glucosamine 6-phosphate (R02060, EC 5.4.2.10). Catalysed by phosphoglucosamine mutase: glmM (CCC13826_1807).
3. alpha-D-Glucosamine 1-phosphate => N-Acetyl-alpha-D-glucosamine 1-phosphate. Acetyl-CoA + alpha-D-Glucosamine 1-phosphate <=> CoA + N-Acetyl-alpha-D-glucosamine 1-phosphate (R05332, EC 2.3.1.157). Catalysed by bifunctional UDP-N-acetylglucosamine pyrophosphorylase / glucosamine-1-phosphate N-acetyltransferase: glmU (CCC13826_0692).
4. N-Acetyl-alpha-D-glucosamine 1-phosphate => UDP-N-acetyl-alpha-D-glucosamine. UTP + N-Acetyl-alpha-D-glucosamine 1-phosphate <=> Diphosphate + UDP-N-acetyl-alpha-D-glucosamine (R00416, EC 2.7.7.23). Catalysed by bifunctional UDP-N-acetylglucosamine pyrophosphorylase / glucosamine-1-phosphate N-acetyltransferase: glmU.
5. UDP-N-acetyl-alpha-D-glucosamine => UDP-N-acetyl-3-(1-carboxyvinyl)-D-glucosamine. Phosphoenolpyruvate + UDP-N-acetyl-alpha-D-glucosamine <=> UDP-N-acetyl-3-(1-carboxyvinyl)-D-glucosamine + Orthophosphate (R00660, EC 2.5.1.7). Catalysed by UDP-N-acetylglucosamine 1-carboxyvinyltransferase: murA (CCC13826_1265).
6. UDP-N-acetyl-3-(1-carboxyvinyl)-D-glucosamine => UDP-N-acetylmuramate. UDP-N-acetylmuramate + NAD+ <=> UDP-N-acetyl-3-(1-carboxyvinyl)-D-glucosamine + NADH + H+ (R03191, EC 1.3.1.98). Catalysed by UDP-N-acetylmuramate dehydrogenase: murB (CCC13826_2096). Alternatively: UDP-N-acetylmuramate + NADP+ <=> UDP-N-acetyl-3-(1-carboxyvinyl)-D-glucosamine + NADPH + H+ (R03192, EC 1.3.1.98). Catalysed by UDP-N-acetylmuramate dehydrogenase: murB.

[ADP-LDmanHep biosynthesis, sedoheptulose-7P => ADP-LDmanHep (module M00064, complete in this genome)]
1. Sedoheptulose 7-phosphate <=> D-glycero-beta-D-manno-Heptose 7-phosphate (R05645, EC 5.3.1.28). Catalysed by D-sedoheptulose 7-phosphate isomerase: gmhA (CCC13826_0578).
2. D-glycero-beta-D-manno-Heptose 7-phosphate => D-glycero-beta-D-manno-Heptose 1,7-bisphosphate. ATP + D-glycero-beta-D-manno-Heptose 7-phosphate <=> ADP + D-glycero-beta-D-manno-Heptose 1,7-bisphosphate (R05646, EC 2.7.1.167). Catalysed by D-beta-D-heptose 7-phosphate kinase / D-beta-D-heptose 1-phosphate adenosyltransferase: waaE (CCC13826_0577).
3. D-glycero-beta-D-manno-Heptose 1,7-bisphosphate => D-glycero-beta-D-manno-Heptose 1-phosphate. D-glycero-beta-D-manno-Heptose 1,7-bisphosphate + H2O <=> D-glycero-beta-D-manno-Heptose 1-phosphate + Orthophosphate (R05647, EC 3.1.3.82). Catalysed by D-glycero-D-manno-heptose 1,7-bisphosphate phosphatase: gmhB (CCC13826_0575).
4. D-glycero-beta-D-manno-Heptose 1-phosphate => ADP-D-glycero-beta-D-manno-heptose. ATP + D-glycero-beta-D-manno-Heptose 1-phosphate <=> Diphosphate + ADP-D-glycero-beta-D-manno-heptose (R05644, EC 2.7.7.70). Catalysed by D-beta-D-heptose 7-phosphate kinase / D-beta-D-heptose 1-phosphate adenosyltransferase: waaE.
5. ADP-D-glycero-beta-D-manno-heptose <=> ADP-L-glycero-beta-D-manno-heptose (R05176, EC 5.1.3.20). Catalysed by ADP-L-glycero-D-manno-heptose 6-epimerase: waaD (CCC13826_0576).

[UDP-ManNAc3NAcA biosynthesis, UDP-GlcNAc => UDP-ManNAc3NAcA (module M01035, complete in this genome)]
1. UDP-N-acetyl-alpha-D-glucosamine => UDP-N-acetyl-2-amino-2-deoxy-D-glucuronate. UDP-N-acetyl-alpha-D-glucosamine + 2 NAD+ + H2O <=> UDP-N-acetyl-2-amino-2-deoxy-D-glucuronate + 2 NADH + 2 H+ (R00421, EC 1.1.1.136). Catalysed by UDP-N-acetyl-D-glucosamine/UDP-N-acetyl-D-galactosamine dehydrogenase: CCC13826_0461.
2. UDP-N-acetyl-2-amino-2-deoxy-D-glucuronate => UDP-2-acetamido-2-deoxy-alpha-D-ribo-hex-3-uluronate. UDP-N-acetyl-2-amino-2-deoxy-D-glucuronate + NAD+ <=> UDP-2-acetamido-2-deoxy-alpha-D-ribo-hex-3-uluronate + NADH + H+ (R10140, EC 1.1.1.335). Catalysed by UDP-N-acetyl-2-amino-2-deoxyglucuronate dehydrogenase: CCC13826_0542.
3. UDP-2-acetamido-2-deoxy-alpha-D-ribo-hex-3-uluronate => UDP-2-acetamido-3-amino-2,3-dideoxy-alpha-D-glucuronate. UDP-2-acetamido-2-deoxy-alpha-D-ribo-hex-3-uluronate + L-Glutamate <=> UDP-2-acetamido-3-amino-2,3-dideoxy-alpha-D-glucuronate + 2-Oxoglutarate (R10141, EC 2.6.1.98). Catalysed by UDP-2-acetamido-2-deoxy-ribo-hexuluronate aminotransferase: CCC13826_0540.
4. UDP-2-acetamido-3-amino-2,3-dideoxy-alpha-D-glucuronate => UDP-2,3-diacetamido-2,3-dideoxy-alpha-D-glucuronate. Acetyl-CoA + UDP-2-acetamido-3-amino-2,3-dideoxy-alpha-D-glucuronate <=> CoA + UDP-2,3-diacetamido-2,3-dideoxy-alpha-D-glucuronate (R10100, EC 2.3.1.201). Catalysed by UDP-2-acetamido-3-amino-2,3-dideoxy-glucuronate N-acetyltransferase: CCC13826_0541.
5. UDP-2,3-diacetamido-2,3-dideoxy-alpha-D-glucuronate <=> UDP-2,3-diacetamido-2,3-dideoxy-alpha-D-mannuronate (R09600, EC 5.1.3.23). Catalysed by UDP-GlcNAc3NAcA epimerase: CCC13826_0521.

[CMP-KDO biosynthesis, ribulose-5P => CMP-KDO (module M00063, complete in this genome)]
1. D-Ribulose 5-phosphate => D-Arabinose 5-phosphate. D-Arabinose 5-phosphate <=> D-Ribulose 5-phosphate (R01530, EC 5.3.1.13). Catalysed by arabinose-5-phosphate isomerase: kpsF (CCC13826_1886).
2. D-Arabinose 5-phosphate => 3-Deoxy-D-manno-octulosonate 8-phosphate. 3-Deoxy-D-manno-octulosonate 8-phosphate + Orthophosphate <=> Phosphoenolpyruvate + D-Arabinose 5-phosphate + H2O (R03254, EC 2.5.1.55). Catalysed by 2-dehydro-3-deoxyphosphooctonate aldolase (KDO 8-P synthase): kdsA (CCC13826_0779).
3. 3-Deoxy-D-manno-octulosonate 8-phosphate => 3-Deoxy-D-manno-octulosonate. 3-Deoxy-D-manno-octulosonate 8-phosphate + H2O <=> 3-Deoxy-D-manno-octulosonate + Orthophosphate (R03350, EC 3.1.3.45). Catalysed by 3-deoxy-D-manno-octulosonate 8-phosphate phosphatase (KDO 8-P phosphatase): kdsC (CCC13826_1990).
4. 3-Deoxy-D-manno-octulosonate => CMP-3-deoxy-D-manno-octulosonate. CTP + 3-Deoxy-D-manno-octulosonate <=> Diphosphate + CMP-3-deoxy-D-manno-octulosonate (R03351, EC 2.7.7.38). Catalysed by 3-deoxy-manno-octulosonate cytidylyltransferase (CMP-KDO synthetase): kdsB (CCC13826_2053).

[UDP-BacNAc4NAc biosynthesis, UDP-GlcNAc => UDP-BacNAc4NAc (module M01010, complete in this genome)]
1. UDP-N-acetyl-alpha-D-glucosamine => UDP-2-acetamido-4-dehydro-2,6-dideoxyglucose. UDP-N-acetyl-alpha-D-glucosamine <=> UDP-2-acetamido-4-dehydro-2,6-dideoxyglucose + H2O (R10266, EC 4.2.1.135). Catalysed by UDP-N-acetylglucosamine 4,6-dehydratase: pglF (CCC13826_0447).
2. UDP-2-acetamido-4-dehydro-2,6-dideoxyglucose => UDP-2-acetamido-4-amino-2,4,6-trideoxy-alpha-D-glucose. UDP-2-acetamido-4-amino-2,4,6-trideoxy-alpha-D-glucose + 2-Oxoglutarate <=> UDP-2-acetamido-4-dehydro-2,6-dideoxyglucose + L-Glutamate (R04529, EC 2.6.1.34). Catalysed by UDP-N-acetylbacillosamine transaminase: pglE (CCC13826_0448).
3. UDP-2-acetamido-4-amino-2,4,6-trideoxy-alpha-D-glucose => UDP-N,N'-diacetylbacillosamine. UDP-2-acetamido-4-amino-2,4,6-trideoxy-alpha-D-glucose + Acetyl-CoA <=> UDP-N,N'-diacetylbacillosamine + CoA (R10099, EC 2.3.1.203). Catalysed by UDP-N-acetylbacillosamine N-acetyltransferase: pglD (CCC13826_0449).

[CMP-Leg5Ac7Ac biosynthesis, UDP-BacNAc4NAc => CMP-Leg5Ac7Ac (module M01011, complete in this genome)]
1. UDP-N,N'-diacetylbacillosamine => 2,4-Diacetamido-2,4,6-trideoxy-D-mannopyranose. UDP-N,N'-diacetylbacillosamine + H2O <=> UDP + 2,4-Diacetamido-2,4,6-trideoxy-D-mannopyranose (R10187, EC 3.2.1.184). Catalysed by GDP/UDP-N,N'-diacetylbacillosamine 2-epimerase (hydrolysing): legG (CCC13826_2302).
2. 2,4-Diacetamido-2,4,6-trideoxy-D-mannopyranose => N,N'-Diacetyllegionaminate. 2,4-Diacetamido-2,4,6-trideoxy-D-mannopyranose + Phosphoenolpyruvate + H2O <=> N,N'-Diacetyllegionaminate + Orthophosphate (R10304, EC 2.5.1.101). Catalysed by N,N'-diacetyllegionaminate synthase: legI (CCC13826_2303).
3. N,N'-Diacetyllegionaminate => CMP-N,N'-diacetyllegionaminate. CTP + N,N'-Diacetyllegionaminate <=> CMP-N,N'-diacetyllegionaminate + Diphosphate (R10182, EC 2.7.7.82). Catalysed by CMP-N,N'-diacetyllegionaminic acid synthase: legF (CCC13826_2299).

[UDP-GlcA/GalA biosynthesis, UDP-Glc => UDP-GlcA => UDP-GalA (module M00999, complete in this genome)]
1. UDP-glucose => UDP-glucuronate. UDP-glucose + H2O + 2 NAD+ <=> UDP-glucuronate + 2 NADH + 2 H+ (R00286, EC 1.1.1.22). Catalysed by UDPglucose 6-dehydrogenase: ugd (CCC13826_0463).
2. UDP-glucuronate <=> UDP-D-galacturonate (R01385, EC 5.1.3.6). Catalysed by UDP-glucuronate 4-epimerase: CCC13826_0468.

[UDP-Glc biosynthesis, Glc => UDP-Glc (module M00549, partly present)]
1. alpha-D-Glucose => alpha-D-Glucose 6-phosphate. Reaction R01786 or R02189. No gene is listed for this step.
2. alpha-D-Glucose 6-phosphate => D-Glucose 1-phosphate. D-Glucose 1-phosphate <=> alpha-D-Glucose 6-phosphate (R00959, EC 5.4.2.2). Catalysed by phosphomannomutase / phosphoglucomutase: CCC13826_0666.
3. D-Glucose 1-phosphate => UDP-glucose. UTP + D-Glucose 1-phosphate <=> Diphosphate + UDP-glucose (R00289, EC 2.7.7.9). Catalysed by UTP--glucose-1-phosphate uridylyltransferase: galU (CCC13826_0429).

[GDP-DDmanHep biosynthesis, sedoheptulose-7P => GDP-DDmanHep (module M01028, partly present)]
1. Sedoheptulose 7-phosphate <=> D-glycero-alpha-D-manno-Heptose 7-phosphate (R09769, EC 5.3.1.28). Catalysed by D-sedoheptulose 7-phosphate isomerase: gmhA.
2. D-glycero-alpha-D-manno-Heptose 7-phosphate => D-glycero-alpha-D-manno-Heptose 1,7-bisphosphate. Reaction R09770. No gene is listed for this step.
3. D-glycero-alpha-D-manno-Heptose 1,7-bisphosphate => D-glycero-alpha-D-manno-Heptose 1-phosphate. D-glycero-alpha-D-manno-Heptose 1,7-bisphosphate + H2O <=> D-glycero-alpha-D-manno-Heptose 1-phosphate + Orthophosphate (R09771, EC 3.1.3.83). Catalysed by D-glycero-D-manno-heptose 1,7-bisphosphate phosphatase: gmhB.
4. D-glycero-alpha-D-manno-Heptose 1-phosphate => GDP-D-glycero-alpha-D-manno-heptose. Reaction R09772. No gene is listed for this step.

[Further reactions]
* D-Mannose 6-phosphate <=> D-Mannose 1-phosphate (R01818, EC 5.4.2.8). Catalysed by phosphomannomutase / phosphoglucomutase: CCC13826_0666.
* GDP-4-dehydro-6-deoxy-D-mannose => GDP-4-amino-4,6-dideoxy-alpha-D-mannose. GDP-4-amino-4,6-dideoxy-alpha-D-mannose + 2-Oxoglutarate <=> GDP-4-dehydro-6-deoxy-D-mannose + L-Glutamate (R10460, EC 2.6.1.102). Catalysed by perosamine synthetase: CCC13826_0537, CCC13826_2049, CCC13826_2305.
* UDP-N-acetyl-D-galactosamine => UDP-N-acetyl-D-galactosaminuronic acid. UDP-N-acetyl-D-galactosamine + 2 NAD+ + H2O <=> UDP-N-acetyl-D-galactosaminuronic acid + 2 NADH + 2 H+ (R06894, EC 1.1.1.-). Catalysed by UDP-N-acetyl-D-glucosamine/UDP-N-acetyl-D-galactosamine dehydrogenase: CCC13826_0461.
* UDP-glucose <=> UDP-alpha-D-galactose (R00291, EC 5.1.3.2). Catalysed by UDP-glucose 4-epimerase: gne (CCC13826_0464), CCC13826_0526, CCC13826_0539.
* alpha-D-Glucose 6-phosphate <=> D-Fructose 6-phosphate (R13199, EC 5.3.1.9). Catalysed by glucose-6-phosphate isomerase: pgi (CCC13826_0430).

[Modules complete in this genome]
* CMP-KDO biosynthesis, ribulose-5P => CMP-KDO (M00063)
* ADP-LDmanHep biosynthesis, sedoheptulose-7P => ADP-LDmanHep (M00064)
* UDP-GlcNAc biosynthesis, prokaryotes, Fru-6P => UDP-GlcNAc (M00909)
* UDP-MurNAc biosynthesis, Fru-6P => UDP-MurNAc (M00995)
* UDP-GlcA/GalA biosynthesis, UDP-Glc => UDP-GlcA => UDP-GalA (M00999)
* UDP-ManNAc3NAcA biosynthesis, UDP-GlcNAc => UDP-ManNAc3NAcA (M01035)
* UDP-BacNAc4NAc biosynthesis, UDP-GlcNAc => UDP-BacNAc4NAc (M01010)
* CMP-Leg5Ac7Ac biosynthesis, UDP-BacNAc4NAc => CMP-Leg5Ac7Ac (M01011)
